GCA_001025215.1 (dienerlab/2026_strain_course): PWY-8279
Organism: an organism or community that the file does not name
64 reactions and 6 genes.

reaction | equation | compartment | EC | gene rule | PMID
Butanoate:CoA ligase (AMP-forming) | ATP + CoA + Butyrate => PPi + H+ + AMP + Butyryl-CoA | cytosol | 6.2.1.2, 6.2.1.3 | AP012330_1_1550 or AP012330_1_813 or AP012330_1_875 or AP012330_1_995 | -
Palmitate:CoA ligase (AMP-forming) | ATP + CoA + Palmitate => PPi + H+ + AMP + Palmitoyl-CoA | cytosol | 6.2.1.2, 6.2.1.3 | AP012330_1_1550 or AP012330_1_813 or AP012330_1_875 or AP012330_1_995 | -
FACOAL140(ISO) | ATP + CoA + fa1 => PPi + AMP + fa1coa | cytosol | 6.2.1.2, 6.2.1.3 | AP012330_1_1550 or AP012330_1_813 or AP012330_1_875 or AP012330_1_995 | -
FACOAL150(anteiso) | ATP + CoA + fa4 => PPi + AMP + fa4coa | cytosol | 6.2.1.2, 6.2.1.3 | AP012330_1_1550 or AP012330_1_813 or AP012330_1_875 or AP012330_1_995 | -
FACOAL150(ISO) | ATP + CoA + fa3 => PPi + AMP + fa3coa | cytosol | 6.2.1.2, 6.2.1.3 | AP012330_1_1550 or AP012330_1_813 or AP012330_1_875 or AP012330_1_995 | -
FACOAL160(ISO) | ATP + CoA + fa6 => PPi + AMP + fa6coa | cytosol | 6.2.1.2, 6.2.1.3 | AP012330_1_1550 or AP012330_1_813 or AP012330_1_875 or AP012330_1_995 | -
FACOAL170(anteiso) | ATP + CoA + fa12 => PPi + AMP + fa12coa | cytosol | 6.2.1.2, 6.2.1.3 | AP012330_1_1550 or AP012330_1_813 or AP012330_1_875 or AP012330_1_995 | -
FACOAL170(ISO) | ATP + CoA + fa11 => PPi + AMP + fa11coa | cytosol | 6.2.1.2, 6.2.1.3 | AP012330_1_1550 or AP012330_1_813 or AP012330_1_875 or AP012330_1_995 | -
(3R)-3-Hydroxybutanoyl-[acyl-carrier-protein] hydro-lyase | D-3-Hydroxyhexanoyl-[acp] <=> H2O + (2E)-Hexenoyl-[acp] | cytosol | 2.3.1.85, 2.3.1.86 | AP012330_1_1550 or AP012330_1_258 or AP012330_1_813 or AP012330_1_875 or AP012330_1_995 | -
Hexanoyl-[acyl-carrier protein]:oxoacyl- and enoyl-reducing and thioester-hydrolysing) | H+ + NADPH + (2E)-Hexenoyl-[acp] => NADP + Hexanoyl-ACP | cytosol | 2.3.1.85, 2.3.1.86 | AP012330_1_1550 or AP012330_1_258 or AP012330_1_813 or AP012330_1_875 or AP012330_1_995 | -
hexanoyl-[acyl-carrier protein]:malonyl-[acyl-carrier-protein] C-acyltransferase (decarboxylating) | H+ + Hexanoyl-ACP + Malonyl-acyl-carrierprotein- => CO2 + 3-oxooctanoyl-acp + ACP | cytosol | 2.3.1.85, 2.3.1.86 | AP012330_1_1550 or AP012330_1_813 or AP012330_1_875 or AP012330_1_995 | -
(3R)-3-Hydroxyoctanoyl-[acyl-carrier-protein]:NADP+ oxidoreductase | NADP + (R)-3-Hydroxyoctanoyl-[acyl-carrier protein] <=> H+ + NADPH + 3-oxooctanoyl-acp | cytosol | 2.3.1.85, 2.3.1.86 | AP012330_1_1550 or AP012330_1_258 or AP012330_1_813 or AP012330_1_875 or AP012330_1_995 | -
(3R)-3-Hydroxypalmitoyl-[acyl-carrier-protein] hydro-lyase | R-3-hydroxypalmitoyl-acyl-carrierprotein- <=> H2O + (2E)-Hexadecenoyl-[acp] | cytosol | 2.3.1.85, 2.3.1.86 | AP012330_1_1550 or AP012330_1_258 or AP012330_1_813 or AP012330_1_875 or AP012330_1_995 | -
Hexadecanoyl-[acyl-carrier protein:malonyl-CoA C-acyltransferase(decarboxylating, oxoacyl- and enoyl-reducing and thioester-hydrolysing) | H+ + NADPH + (2E)-Hexadecenoyl-[acp] => NADP + hexadecanoyl-acp | cytosol | 2.3.1.85, 2.3.1.86 | AP012330_1_1550 or AP012330_1_258 or AP012330_1_813 or AP012330_1_875 or AP012330_1_995 | -
(3R)-3-Hydroxybutanoyl-[acyl-carrier-protein] hydro-lyase | (R)-3-Hydroxyoctanoyl-[acyl-carrier protein] => H2O + (2E)-Octenoyl-[acp] | cytosol | 2.3.1.85, 2.3.1.86 | AP012330_1_1550 or AP012330_1_258 or AP012330_1_813 or AP012330_1_875 or AP012330_1_995 | -
Octanoyl-[acyl-carrier protein]:malonyl-CoA C-acyltransferase(decarboxylating, oxoacyl- and enoyl-reducing and thioester-hydrolysing) | H+ + NADPH + (2E)-Octenoyl-[acp] => NADP + Octanoyl-ACP | cytosol | 2.3.1.85, 2.3.1.86 | AP012330_1_1550 or AP012330_1_258 or AP012330_1_813 or AP012330_1_875 or AP012330_1_995 | -
Octanoyl-[acyl-carrier protein]:malonyl-[acyl-carrier-protein] C-acyltransferase (decarboxylating) | H+ + Octanoyl-ACP + Malonyl-acyl-carrierprotein- => CO2 + 3-oxodecanoyl-acp + ACP | cytosol | 2.3.1.85, 2.3.1.86 | AP012330_1_1550 or AP012330_1_813 or AP012330_1_875 or AP012330_1_995 | -
(3R)-3-Hydroxydecanoyl-[acyl-carrier-protein]:NADP+ oxidoreductase | H+ + NADPH + 3-oxodecanoyl-acp => NADP + (R)-3-Hydroxydecanoyl-[acyl-carrier protein] | cytosol | 2.3.1.85, 2.3.1.86 | AP012330_1_1550 or AP012330_1_258 or AP012330_1_813 or AP012330_1_875 or AP012330_1_995 | -
(3R)-3-Hydroxybutanoyl-[acyl-carrier-protein] hydro-lyase | (R)-3-Hydroxydecanoyl-[acyl-carrier protein] <=> H2O + (2E)-Decenoyl-[acp] | cytosol | 2.3.1.85, 2.3.1.86 | AP012330_1_1550 or AP012330_1_258 or AP012330_1_813 or AP012330_1_875 or AP012330_1_995 | -
Decanoyl-[acyl-carrier protein]:malonyl-CoA C-acyltransferase(decarboxylating, oxoacyl- and enoyl-reducing and thioester-hydrolysing) | H+ + NADPH + (2E)-Decenoyl-[acp] => NADP + Decanoyl-ACP | cytosol | 2.3.1.85, 2.3.1.86 | AP012330_1_1550 or AP012330_1_258 or AP012330_1_813 or AP012330_1_875 or AP012330_1_995 | -
Decanoyl-[acyl-carrier protein]:malonyl-[acyl-carrier-protein] C-acyltransferase (decarboxylating) | H+ + Decanoyl-ACP + Malonyl-acyl-carrierprotein- => CO2 + 3-oxododecanoyl-acp + ACP | cytosol | 2.3.1.85, 2.3.1.86 | AP012330_1_1550 or AP012330_1_813 or AP012330_1_875 or AP012330_1_995 | -
(3R)-3-Hydroxydodecanoyl-[acyl-carrier-protein]:NADP+ oxidoreductase | NADP + D-3-Hydroxydodecanoyl-[acp] <=> H+ + NADPH + 3-oxododecanoyl-acp | cytosol | 2.3.1.85, 2.3.1.86 | AP012330_1_1550 or AP012330_1_258 or AP012330_1_813 or AP012330_1_875 or AP012330_1_995 | -
fatty-acyl-ACP hydrolase | H2O + Decanoyl-ACP => H+ + ACP + Decanoate | cytosol | 3.1.2.14 | - | -
fatty-acid--CoA ligase (decanoate), peroxisomal | ATP + CoA + Decanoate => PPi + H+ + AMP + Decanoyl-CoA | cytosol | 6.2.1.2, 6.2.1.3 | AP012330_1_1550 or AP012330_1_813 or AP012330_1_875 or AP012330_1_995 | -
fatty-acyl-ACP hydrolase | H2O + Octanoyl-ACP => H+ + ACP + octanoate | cytosol | 3.1.2.14 | - | -
octanoyl-CoA ligase | ATP + CoA + octanoate => PPi + H+ + AMP + Octanoyl-CoA | cytosol | 6.2.1.2, 6.2.1.3 | AP012330_1_1550 or AP012330_1_813 or AP012330_1_875 or AP012330_1_995 | -
(3R)-3-Hydroxypalmitoyl-[acyl-carrier-protein] hydro-lyase | HMA <=> H2O + (2E)-Tetradecenoyl-[acp] | cytosol | 2.3.1.85, 2.3.1.86 | AP012330_1_1550 or AP012330_1_258 or AP012330_1_813 or AP012330_1_875 or AP012330_1_995 | -
Tetradecanoyl-[acyl-carrier protein]:malonyl-CoA C-acyltransferase(decarboxylating, oxoacyl- and enoyl-reducing and thioester-hydrolysing) | H+ + NADPH + (2E)-Tetradecenoyl-[acp] => NADP + Myristoyl-ACP | cytosol | 2.3.1.85, 2.3.1.86 | AP012330_1_1550 or AP012330_1_258 or AP012330_1_813 or AP012330_1_875 or AP012330_1_995 | -
Tetradecanoyl-[acyl-carrier protein]:malonyl-[acyl-carrier-protein] C-acyltransferase (decarboxylating) | H+ + Myristoyl-ACP + Malonyl-acyl-carrierprotein- => CO2 + 3-oxohexadecanoyl-acp + ACP | cytosol | 2.3.1.85, 2.3.1.86 | AP012330_1_1550 or AP012330_1_813 or AP012330_1_875 or AP012330_1_995 | -
(3R)-3-Hydroxypalmitoyl-[acyl-carrier-protein]:NADP+ oxidoreductase | NADP + R-3-hydroxypalmitoyl-acyl-carrierprotein- <=> H+ + NADPH + 3-oxohexadecanoyl-acp | cytosol | 2.3.1.85, 2.3.1.86 | AP012330_1_1550 or AP012330_1_258 or AP012330_1_813 or AP012330_1_875 or AP012330_1_995 | -
fatty-acyl-ACP hydrolase | H2O + Myristoyl-ACP => H+ + ACP + Myristic acid | cytosol | 3.1.2.14 | - | -
acyl-coenzyme A ligase | ATP + CoA + Myristic acid => PPi + H+ + AMP + Myristoyl-CoA | cytosol | 6.2.1.2, 6.2.1.3 | AP012330_1_1550 or AP012330_1_813 or AP012330_1_875 or AP012330_1_995 | -
(3R)-3-Hydroxyhexanoyl-[acyl-carrier-protein]:NADP+ oxidoreductase | NADP + D-3-Hydroxyhexanoyl-[acp] <=> H+ + NADPH + 3-Oxohexanoyl-[acp] | cytosol | 2.3.1.85, 2.3.1.86 | AP012330_1_1550 or AP012330_1_258 or AP012330_1_813 or AP012330_1_875 or AP012330_1_995 | -
(3R)-3-Hydroxybutanoyl-[acyl-carrier protein]:NADP+ oxidoreductase | NADP + (R)-3-Hydroxybutanoyl-[acyl-carrier protein] <=> H+ + NADPH + Acetoacetyl-ACP | cytosol | 2.3.1.85, 2.3.1.86 | AP012330_1_1550 or AP012330_1_258 or AP012330_1_813 or AP012330_1_875 or AP012330_1_995 | -
(3R)-3-Hydroxytetradecanoyl-[acyl-carrier-protein]:NADP+ oxidoreductase | NADP + HMA <=> H+ + NADPH + 3-oxotetradecanoyl-acp | cytosol | 2.3.1.85, 2.3.1.86 | AP012330_1_1550 or AP012330_1_258 or AP012330_1_813 or AP012330_1_875 or AP012330_1_995 | -
butyryl-[acyl-carrier protein]:malonyl-[acyl-carrier-protein] C-acyltransferase (decarboxylating) | H+ + Butyryl-ACP + Malonyl-acyl-carrierprotein- => CO2 + 3-Oxohexanoyl-[acp] + ACP | cytosol | 2.3.1.85, 2.3.1.86 | AP012330_1_1550 or AP012330_1_813 or AP012330_1_875 or AP012330_1_995 | -
Acyl-[acyl-carrier-protein]:malonyl-[acyl-carrier-protein] C-acyltransferase (decarboxylating) | H+ + Malonyl-acyl-carrierprotein- + Acetyl-ACP => CO2 + Acetoacetyl-ACP + ACP | cytosol | 2.3.1.85, 2.3.1.86 | AP012330_1_1550 or AP012330_1_813 or AP012330_1_875 or AP012330_1_995 | -
Dodecanoyl-[acyl-carrier protein]: malonyl-CoA C-acyltransferase(decarboxylating, oxoacyl- and enoyl-reducing and thioester-hydrolysing) | H+ + NADPH + (2E)-Dodecenoyl-[acp] => NADP + Dodecanoyl-ACP | cytosol | 2.3.1.85, 2.3.1.86 | AP012330_1_1550 or AP012330_1_258 or AP012330_1_813 or AP012330_1_875 or AP012330_1_995 | -
dodecanoyl-[acyl-carrier-protein]:malonyl-[acyl-carrier-protein] C-acyltransferase (decarboxylating) | H+ + Dodecanoyl-ACP + Malonyl-acyl-carrierprotein- => CO2 + 3-oxotetradecanoyl-acp + ACP | cytosol | 2.3.1.85, 2.3.1.86 | AP012330_1_1550 or AP012330_1_813 or AP012330_1_875 or AP012330_1_995 | -
Dodecanoyl-[acyl-carrier-protein] hydrolase | H2O + Dodecanoyl-ACP => H+ + ACP + ddca | cytosol | 3.1.2.21 | AP012330_1_1425 | -
acyl-coenzyme A ligase | ATP + CoA + ddca => PPi + H+ + AMP + Lauroyl-CoA | cytosol | 6.2.1.2, 6.2.1.3 | AP012330_1_1550 or AP012330_1_813 or AP012330_1_875 or AP012330_1_995 | -
fatty-acid-CoA ligase (decanoate transport via vectoral Co-A coupling) | ATP [cytosol] + CoA [cytosol] + H+ [extracellular space] + Decanoate [extracellular space] => PPi [cytosol] + 2 H+ [cytosol] + AMP [cytosol] + Decanoyl-CoA [cytosol] | several | 6.2.1.2, 6.2.1.3 | AP012330_1_1550 or AP012330_1_813 or AP012330_1_875 or AP012330_1_995 | -
fatty-acid-CoA ligase (dodecanoate transport via vectoral Co-A coupling) | ATP [cytosol] + CoA [cytosol] + H+ [extracellular space] + ddca [extracellular space] => PPi [cytosol] + 2 H+ [cytosol] + AMP [cytosol] + Lauroyl-CoA [cytosol] | several | 6.2.1.2, 6.2.1.3 | AP012330_1_1550 or AP012330_1_813 or AP012330_1_875 or AP012330_1_995 | -
fatty-acid-CoA ligase (tetradecanoate transport via vectoral Co-A coupling) | ATP [cytosol] + CoA [cytosol] + H+ [extracellular space] + Myristic acid [extracellular space] => PPi [cytosol] + 2 H+ [cytosol] + AMP [cytosol] + Myristoyl-CoA [cytosol] | several | 6.2.1.2, 6.2.1.3 | AP012330_1_1550 or AP012330_1_813 or AP012330_1_875 or AP012330_1_995 | -
fatty-acid-CoA ligase (tetradecenoate transport via vectoral Co-A coupling) | ATP [cytosol] + CoA [cytosol] + H+ [extracellular space] + tetradecenoate [extracellular space] => PPi [cytosol] + H+ [cytosol] + AMP [cytosol] + Tetradecenoyl-CoA [cytosol] | several | 6.2.1.2, 6.2.1.3 | AP012330_1_1550 or AP012330_1_813 or AP012330_1_875 or AP012330_1_995 | -
fatty-acid-CoA ligase (hexadecanoate transport via vectoral Co-A coupling) | ATP [cytosol] + CoA [cytosol] + H+ [extracellular space] + Palmitate [extracellular space] => PPi [cytosol] + 2 H+ [cytosol] + AMP [cytosol] + Palmitoyl-CoA [cytosol] | several | 6.2.1.2, 6.2.1.3 | AP012330_1_1550 or AP012330_1_813 or AP012330_1_875 or AP012330_1_995 | -
fatty-acid-CoA ligase (hexadecenoate transport via vectoral Co-A coupling) | ATP [cytosol] + CoA [cytosol] + H+ [extracellular space] + hexadecenoate [extracellular space] => PPi [cytosol] + H+ [cytosol] + AMP [cytosol] + Hexadecenoyl-CoA [cytosol] | several | 6.2.1.2, 6.2.1.3 | AP012330_1_1550 or AP012330_1_813 or AP012330_1_875 or AP012330_1_995 | -
fatty-acid-CoA ligase (octadecanoate transport via vectoral Co-A coupling) | ATP [cytosol] + CoA [cytosol] + H+ [extracellular space] + ocdca [extracellular space] => PPi [cytosol] + 2 H+ [cytosol] + AMP [cytosol] + strcoa [cytosol] | several | 6.2.1.2, 6.2.1.3 | AP012330_1_1550 or AP012330_1_813 or AP012330_1_875 or AP012330_1_995 | -
fatty-acid-CoA ligase (octadecenoate transport via vectoral Co-A coupling) | ATP [cytosol] + CoA [cytosol] + H+ [extracellular space] + octadecenoate [extracellular space] => PPi [cytosol] + H+ [cytosol] + AMP [cytosol] + Octadecenoyl-CoA [cytosol] | several | 6.2.1.2, 6.2.1.3 | AP012330_1_1550 or AP012330_1_813 or AP012330_1_875 or AP012330_1_995 | -
fatty-acid-CoA ligase (hexanoate transport via vectoral Co-A coupling) | ATP [cytosol] + CoA [cytosol] + H+ [extracellular space] + Hexanoate [extracellular space] => PPi [cytosol] + 2 H+ [cytosol] + AMP [cytosol] + Hexanoyl-CoA [cytosol] | several | 6.2.1.2, 6.2.1.3 | AP012330_1_1550 or AP012330_1_813 or AP012330_1_875 or AP012330_1_995 | -
fatty-acid-CoA ligase (octanoate transport via vectoral Co-A coupling) | ATP [cytosol] + CoA [cytosol] + H+ [extracellular space] + octanoate [extracellular space] => PPi [cytosol] + 2 H+ [cytosol] + AMP [cytosol] + Octanoyl-CoA [cytosol] | several | 6.2.1.2, 6.2.1.3 | AP012330_1_1550 or AP012330_1_813 or AP012330_1_875 or AP012330_1_995 | -
fatty-acid--CoA ligase (octadecynoate) | ATP + CoA + octadecynoate => PPi + AMP + Octadecynoyl-CoA | cytosol | 6.2.1.2, 6.2.1.3 | AP012330_1_1550 or AP012330_1_813 or AP012330_1_875 or AP012330_1_995 | -
fatty-acyl-ACP hydrolase | H2O + Octadecanoyl-ACP => H+ + ACP + ocdca | cytosol | 3.1.2.14 | - | -
acyl-coenzyme A ligase | ATP + CoA + ocdca => PPi + H+ + AMP + strcoa | cytosol | 6.2.1.2, 6.2.1.3 | AP012330_1_1550 or AP012330_1_813 or AP012330_1_875 or AP012330_1_995 | -
fatty-acid--CoA ligase (Iso-C16:1) | ATP + CoA + Fatty acid (Iso-C16:1) <=> PPi + H+ + AMP + Iso-C16:1 CoA | cytosol | 6.2.1.2, 6.2.1.3 | AP012330_1_1550 or AP012330_1_813 or AP012330_1_875 or AP012330_1_995 | -
fatty-acid--CoA ligase (anteiso-C17:1) | ATP + CoA + Fatty acid (Anteiso-C17:1) <=> PPi + H+ + AMP + Anteiso-C17:1 CoA | cytosol | 6.2.1.2, 6.2.1.3 | AP012330_1_1550 or AP012330_1_813 or AP012330_1_875 or AP012330_1_995 | -
fatty-acid--CoA ligase (Iso-C17:1) | ATP + CoA + Fatty acid (Iso-C17:1) <=> PPi + H+ + AMP + Iso-C17:1 CoA | cytosol | 6.2.1.2, 6.2.1.3 | AP012330_1_1550 or AP012330_1_813 or AP012330_1_875 or AP012330_1_995 | -
fatty-acid--CoA ligase (Iso-C14:0) | ATP + CoA + fa1 => PPi + AMP + Iso-C14:0 CoA | cytosol | 6.2.1.2, 6.2.1.3 | AP012330_1_1550 or AP012330_1_813 or AP012330_1_875 or AP012330_1_995 | -
fatty-acid--CoA ligase (anteiso-C15:0) | ATP + CoA + fa4 => PPi + AMP + Anteiso-C15:0 CoA | cytosol | 6.2.1.2, 6.2.1.3 | AP012330_1_1550 or AP012330_1_813 or AP012330_1_875 or AP012330_1_995 | -
fatty-acid--CoA ligase (Iso-C15:0) | ATP + CoA + fa3 => PPi + AMP + Iso-C15:0 CoA | cytosol | 6.2.1.2, 6.2.1.3 | AP012330_1_1550 or AP012330_1_813 or AP012330_1_875 or AP012330_1_995 | -
fatty-acid--CoA ligase (Iso-C16:0) | ATP + CoA + fa6 => PPi + AMP + Iso-C16:0 CoA | cytosol | 6.2.1.2, 6.2.1.3 | AP012330_1_1550 or AP012330_1_813 or AP012330_1_875 or AP012330_1_995 | -
fatty-acid--CoA ligase (Iso-C17:0) | ATP + CoA + fa11 => PPi + AMP + Iso-C17:0 CoA | cytosol | 6.2.1.2, 6.2.1.3 | AP012330_1_1550 or AP012330_1_813 or AP012330_1_875 or AP012330_1_995 | -
acyl coa transferase (c18:1(c9)) | ATP + CoA + Oleate => PPi + H+ + AMP + cis-octadec-9-enoyl-coa | cytosol | 6.2.1.2, 6.2.1.3 | AP012330_1_1550 or AP012330_1_813 or AP012330_1_875 or AP012330_1_995 | -
RXN-9548 | H2O + Stearoyl-[acyl-carrier protein] => H+ + ACP + ocdca | cytosol | 3.1.2.14 | - | -

Genes: AP012330_1_1550, AP012330_1_813, AP012330_1_875, AP012330_1_995, AP012330_1_258, AP012330_1_1425